# Fatty acid degradation - Streptococcus equi subsp. zooepidemicus ATCC 35246
KEGG pathway sezo00071
Organism: Streptococcus equi subsp. zooepidemicus ATCC 35246 (Prokaryotes > Bacteria > Bacilli > Streptococcus)
Derived from the reference map by orthology, which does not show that the pathway is active here.
Class: Metabolism > Lipid metabolism

Reactions
- 3-Oxohexanoyl-CoA <=> Butanoyl-CoA + Acetyl-CoA. Acetyl-CoA + Butanoyl-CoA <=> CoA + 3-Oxohexanoyl-CoA (R01177, EC 2.3.1.9). Catalysed by acetyl-CoA C-acetyltransferase: SeseC_01800, atoB (SeseC_01935).
- Acetoacetyl-CoA <=> Acetyl-CoA. 2 Acetyl-CoA <=> CoA + Acetoacetyl-CoA (R00238, EC 2.3.1.9). Catalysed by acetyl-CoA C-acetyltransferase: SeseC_01800, atoB.
- Hexadecanoic acid <=> Palmitoyl-CoA. ATP + Hexadecanoic acid + CoA <=> AMP + Palmitoyl-CoA + Diphosphate (R01280, EC 6.2.1.3). Catalysed by long-chain-fatty-acid---CoA ligase: SeseC_01799.
- Primary alcohol <=> Aldehyde. Primary alcohol + NAD+ <=> Aldehyde + NADH + H+ (R00623, EC 1.1.1.1). Catalysed by acetaldehyde dehydrogenase / alcohol dehydrogenase: adhE (SeseC_00051); alcohol dehydrogenase, propanol-preferring: adhP (SeseC_00054).

Modules complete in this genome
- beta-Oxidation, acyl-CoA synthesis (M00086)
